Pathway: Vitamin B6 metabolism - Agarivorans sp. B2Z047
KEGG pathway agq00750
Organism: Agarivorans sp. B2Z047 (Prokaryotes > Bacteria > other Gammaproteobacteria > Agarivorans)
Projected from a reference pathway through KEGG orthologs, so not all of it need apply to this organism.
Class: Metabolism > Metabolism of cofactors and vitamins

## Pyridoxal phosphate biosynthesis, erythrose-4P => pyridoxal-P (module M00124, complete in this genome)
1) D-Erythrose 4-phosphate <=> 4-Phospho-D-erythronate. D-Erythrose 4-phosphate + NAD+ + H2O <=> 4-Phospho-D-erythronate + NADH + H+ (R01825, EC 1.2.1.72). Catalysed by D-erythrose 4-phosphate dehydrogenase: epd (LQZ07_05680).
2) 4-Phospho-D-erythronate <=> 2-Oxo-3-hydroxy-4-phosphobutanoate. 4-Phospho-D-erythronate + NAD+ <=> 2-Oxo-3-hydroxy-4-phosphobutanoate + NADH + H+ (R04210, EC 1.1.1.290). Catalysed by erythronate-4-phosphate dehydrogenase: LQZ07_15500.
3) 2-Oxo-3-hydroxy-4-phosphobutanoate <=> O-Phospho-4-hydroxy-L-threonine. O-Phospho-4-hydroxy-L-threonine + 2-Oxoglutarate <=> 2-Oxo-3-hydroxy-4-phosphobutanoate + L-Glutamate (R05085, EC 2.6.1.52). Catalysed by phosphoserine aminotransferase: serC (LQZ07_16455), LQZ07_18335.
4) O-Phospho-4-hydroxy-L-threonine => 2-Amino-3-oxo-4-phosphonooxybutyrate. O-Phospho-4-hydroxy-L-threonine + NAD+ <=> 2-Amino-3-oxo-4-phosphonooxybutyrate + NADH + H+ (R05681, EC 1.1.1.262). Catalysed by 4-hydroxythreonine-4-phosphate dehydrogenase: pdxA (LQZ07_22110).
5) 2-Amino-3-oxo-4-phosphonooxybutyrate => 3-Amino-2-oxopropyl phosphate. 2-Amino-3-oxo-4-phosphonooxybutyrate <=> 3-Amino-2-oxopropyl phosphate + CO2 (R07406, EC 1.1.1.262). Catalysed by 4-hydroxythreonine-4-phosphate dehydrogenase: pdxA.
6) 3-Amino-2-oxopropyl phosphate => Pyridoxine phosphate. 3-Amino-2-oxopropyl phosphate + 1-Deoxy-D-xylulose 5-phosphate <=> Pyridoxine phosphate + Orthophosphate + 2 H2O (R05838, EC 2.6.99.2). Catalysed by pyridoxine 5-phosphate synthase: pdxJ (LQZ07_17615).
7) Pyridoxine phosphate => Pyridoxal phosphate. Pyridoxine phosphate + Oxygen <=> Hydrogen peroxide + Pyridoxal phosphate (R00278, EC 1.4.3.5). Catalysed by pyridoxamine 5'-phosphate oxidase: pdxH (LQZ07_17350).

## Further reactions
- O-Phospho-4-hydroxy-L-threonine => 4-Hydroxy-L-threonine. O-Phospho-4-hydroxy-L-threonine + H2O <=> 4-Hydroxy-L-threonine + Orthophosphate (R05086, EC 4.2.3.1). Catalysed by threonine synthase: thrC (LQZ07_05595).
- Pyridoxal => Pyridoxal phosphate. ATP + Pyridoxal <=> ADP + Pyridoxal phosphate (R00174, EC 2.7.1.35). Catalysed by pyridoxine kinase: pdxY (LQZ07_14205).
- Pyridoxine <=> Pyridoxal. Pyridoxine + Oxygen <=> Pyridoxal + Hydrogen peroxide (R01711, EC 1.4.3.5). Catalysed by pyridoxamine 5'-phosphate oxidase: pdxH.
- Pyridoxine => Pyridoxine phosphate. ATP + Pyridoxine <=> ADP + Pyridoxine phosphate (R01909, EC 2.7.1.35). Catalysed by pyridoxine kinase: pdxY.
- Pyridoxamine phosphate => Pyridoxal phosphate. Pyridoxamine phosphate + H2O + Oxygen <=> Pyridoxal phosphate + Ammonia + Hydrogen peroxide (R00277, EC 1.4.3.5). Catalysed by pyridoxamine 5'-phosphate oxidase: pdxH.
- Pyridoxamine <=> Pyridoxal. Pyridoxamine + H2O + Oxygen <=> Pyridoxal + Ammonia + Hydrogen peroxide (R01710, EC 1.4.3.5). Catalysed by pyridoxamine 5'-phosphate oxidase: pdxH.
- Pyridoxamine => Pyridoxamine phosphate. ATP + Pyridoxamine <=> ADP + Pyridoxamine phosphate (R02493, EC 2.7.1.35). Catalysed by pyridoxine kinase: pdxY.

## Modules complete in this genome
- Pyridoxal phosphate biosynthesis, erythrose-4P => pyridoxal-P (M00124)
